Reactions with no subsystem in Homo sapiens (part 8 of 8)
Subsystem of ecModel_batch (SysBioChalmers/EnzymeConstrained_humanModels), a genome-scale metabolic model of Homo sapiens. It holds 3247 reactions and 3247 genes.

- 14.9603 prot_pool -> prot_Q9NPJ3 in the extracellular. draw_prot_Q9NPJ3, encoded by ACOT13.
- 36.9184 prot_pool -> prot_Q9NPZ5 in the extracellular. draw_prot_Q9NPZ5, encoded by B3GAT2.
- 138.565 prot_pool -> prot_Q9NQ66 in the extracellular. draw_prot_Q9NQ66, encoded by ENSG00000182621.
- 30.0622 prot_pool -> prot_Q9NQ88 in the extracellular. draw_prot_Q9NQ88, encoded by TIGAR.
- 107.314 prot_pool -> prot_Q9NQC7 in the extracellular. draw_prot_Q9NQC7, encoded by CYLD.
- 42.8895 prot_pool -> prot_Q9NQR1 in the extracellular. draw_prot_Q9NQR1, encoded by KMT5A.
- 30.6076 prot_pool -> prot_Q9NQR4 in the extracellular. draw_prot_Q9NQR4, encoded by NIT2.
- 40.5793 prot_pool -> prot_Q9NQR9 in the extracellular. draw_prot_Q9NQR9, encoded by G6PC2.
- 74.8684 prot_pool -> prot_Q9NQU5 in the extracellular. draw_prot_Q9NQU5, encoded by ENSG00000137843.
- 79.748 prot_pool -> prot_Q9NQX3 in the extracellular. draw_prot_Q9NQX3, encoded by GPHN.
- 530.251 prot_pool -> prot_Q9NR09 in the extracellular. draw_prot_Q9NR09, encoded by BIRC6.
- 78.5788 prot_pool -> prot_Q9NR19 in the extracellular. draw_prot_Q9NR19, encoded by ACSS2.
- 59.6078 prot_pool -> prot_Q9NR20 in the extracellular. draw_prot_Q9NR20, encoded by DYRK4.
- 38.7384 prot_pool -> prot_Q9NR21 in the extracellular. draw_prot_Q9NR21, encoded by PARP11.
- 45.2907 prot_pool -> prot_Q9NR22 in the extracellular. draw_prot_Q9NR22, encoded by PRMT8.
- 12.2087 prot_pool -> prot_Q9NR33 in the extracellular. draw_prot_Q9NR33, encoded by POLE4.
- 70.9099 prot_pool -> prot_Q9NR34 in the extracellular. draw_prot_Q9NR34, encoded by MAN1C1.
- 40.3071 prot_pool -> prot_Q9NR45 in the extracellular. draw_prot_Q9NR45, encoded by NANS.
- 332.788 prot_pool -> prot_Q9NR48 in the extracellular. draw_prot_Q9NR48, encoded by ASH1L.
- 57.5121 prot_pool -> prot_Q9NR63 in the extracellular. draw_prot_Q9NR63, encoded by CYP26B1.
- 85.515 prot_pool -> prot_Q9NR71 in the extracellular. draw_prot_Q9NR71, encoded by ASAH2.
- 69.2171 prot_pool -> prot_Q9NRA0 in the extracellular. draw_prot_Q9NRA0, encoded by SPHK2.
- 48.4141 prot_pool -> prot_Q9NRB3 in the extracellular. draw_prot_Q9NRB3, encoded by CHST12.
- 44.8981 prot_pool -> prot_Q9NRC8 in the extracellular. draw_prot_Q9NRC8, encoded by SIRT7.
- 175.363 prot_pool -> prot_Q9NRD8 in the extracellular. draw_prot_Q9NRD8, encoded by DUOX2.
- 177.234 prot_pool -> prot_Q9NRD9 in the extracellular. draw_prot_Q9NRD9, encoded by DUOX1.
- 65.6769 prot_pool -> prot_Q9NRF8 in the extracellular. draw_prot_Q9NRF8, encoded by CTPS2.
- 16.8593 prot_pool -> prot_Q9NRF9 in the extracellular. draw_prot_Q9NRF9, encoded by POLE3.
- 49.6876 prot_pool -> prot_Q9NRG4 in the extracellular. draw_prot_Q9NRG4, encoded by SMYD2.
- 84.2756 prot_pool -> prot_Q9NRH2 in the extracellular. draw_prot_Q9NRH2, encoded by SNRK.
- 71.6809 prot_pool -> prot_Q9NRJ5 in the extracellular. draw_prot_Q9NRJ5, encoded by PAPOLB.
- 120.135 prot_pool -> prot_Q9NRM7 in the extracellular. draw_prot_Q9NRM7, encoded by LATS2.
- 35.7756 prot_pool -> prot_Q9NRN7 in the extracellular. draw_prot_Q9NRN7, encoded by AASDHPPT.
- 23.7192 prot_pool -> prot_Q9NRN9 in the extracellular. draw_prot_Q9NRN9, encoded by METTL5.
- 143.995 prot_pool -> prot_Q9NRP7 in the extracellular. draw_prot_Q9NRP7, encoded by STK36.
- 70.2051 prot_pool -> prot_Q9NRR6 in the extracellular. draw_prot_Q9NRR6, encoded by INPP5E.
- 20.9098 prot_pool -> prot_Q9NRW4 in the extracellular. draw_prot_Q9NRW4, encoded by DUSP22.
- 9.96567 prot_pool -> prot_Q9NRX3 in the extracellular. draw_prot_Q9NRX3, encoded by COXFA4L2.
- 13.8324 prot_pool -> prot_Q9NRX4 in the extracellular. draw_prot_Q9NRX4, encoded by PHPT1.
- 44.0208 prot_pool -> prot_Q9NRZ5 in the extracellular. draw_prot_Q9NRZ5, encoded by AGPAT4.
- 43.3804 prot_pool -> prot_Q9NRZ7 in the extracellular. draw_prot_Q9NRZ7, encoded by AGPAT3.
- 42.2023 prot_pool -> prot_Q9NS00 in the extracellular. draw_prot_Q9NS00, encoded by C1GALT1.
- 119.197 prot_pool -> prot_Q9NS56 in the extracellular. draw_prot_Q9NS56, encoded by TOPORS.
- 54.2661 prot_pool -> prot_Q9NS84 in the extracellular. draw_prot_Q9NS84, encoded by CHST7.
- 56.2222 prot_pool -> prot_Q9NS91 in the extracellular. draw_prot_Q9NS91, encoded by RAD18.
- 68.5637 prot_pool -> prot_Q9NSC7 in the extracellular. draw_prot_Q9NSC7, encoded by ST6GALNAC1.
- 66.1149 prot_pool -> prot_Q9NSD9 in the extracellular. draw_prot_Q9NSD9, encoded by FARSB.
- 113.79 prot_pool -> prot_Q9NSE4 in the extracellular. draw_prot_Q9NSE4, encoded by IARS2.
- 52.865 prot_pool -> prot_Q9NST1 in the extracellular. draw_prot_Q9NST1, encoded by PNPLA3.
- 38.9229 prot_pool -> prot_Q9NSU2 in the extracellular. draw_prot_Q9NSU2, encoded by TREX1.
- 129.17 prot_pool -> prot_Q9NSY1 in the extracellular. draw_prot_Q9NSY1, encoded by BMP2K.
- 43.5729 prot_pool -> prot_Q9NTG7 in the extracellular. draw_prot_Q9NTG7, encoded by SIRT3.
- 115.834 prot_pool -> prot_Q9NTJ4 in the extracellular. draw_prot_Q9NTJ4, encoded by MAN2C1.
- 66.9662 prot_pool -> prot_Q9NTJ5 in the extracellular. draw_prot_Q9NTJ5, encoded by SACM1L.
- 38.9498 prot_pool -> prot_Q9NTX7 in the extracellular. draw_prot_Q9NTX7, encoded by RNF146.
- 74.8561 prot_pool -> prot_Q9NUB1 in the extracellular. draw_prot_Q9NUB1, encoded by ACSS1.
- 55.7122 prot_pool -> prot_Q9NUD9 in the extracellular. draw_prot_Q9NUD9, encoded by PIGV.
- 42.0305 prot_pool -> prot_Q9NUE0 in the extracellular. draw_prot_Q9NUE0, encoded by ZDHHC18.
- 30.7774 prot_pool -> prot_Q9NUI1 in the extracellular. draw_prot_Q9NUI1, encoded by DECR2.
- 31.5511 prot_pool -> prot_Q9NUN7 in the extracellular. draw_prot_Q9NUN7, encoded by ACER3.
- 54.2464 prot_pool -> prot_Q9NUP7 in the extracellular. draw_prot_Q9NUP7, encoded by TRMT13.
- 42.0718 prot_pool -> prot_Q9NUQ2 in the extracellular. draw_prot_Q9NUQ2, encoded by AGPAT5.
- 62.0488 prot_pool -> prot_Q9NUV7 in the extracellular. draw_prot_Q9NUV7, encoded by SPTLC3.
- 29.9308 prot_pool -> prot_Q9NV23 in the extracellular. draw_prot_Q9NV23, encoded by OLAH.
- 90.6958 prot_pool -> prot_Q9NV58 in the extracellular. draw_prot_Q9NV58, encoded by RNF19A.
- 140.128 prot_pool -> prot_Q9NVE5 in the extracellular. draw_prot_Q9NVE5, encoded by USP40.
- 85.9901 prot_pool -> prot_Q9NVE7 in the extracellular. draw_prot_Q9NVE7, encoded by PANK4.
- 44.7811 prot_pool -> prot_Q9NVF9 in the extracellular. draw_prot_Q9NVF9, encoded by ETNK2.
- 49.5169 prot_pool -> prot_Q9NVH6 in the extracellular. draw_prot_Q9NVH6, encoded by TMLHE.
- 78.4587 prot_pool -> prot_Q9NVM4 in the extracellular. draw_prot_Q9NVM4, encoded by PRMT7.
- 29.9877 prot_pool -> prot_Q9NVS9 in the extracellular. draw_prot_Q9NVS9, encoded by PNPO.
- 79.8974 prot_pool -> prot_Q9NVU0 in the extracellular. draw_prot_Q9NVU0, encoded by POLR3E.
- 66.171 prot_pool -> prot_Q9NVV4 in the extracellular. draw_prot_Q9NVV4, encoded by MTPAP.
- 127.784 prot_pool -> prot_Q9NW08 in the extracellular. draw_prot_Q9NW08, encoded by POLR3B.
- 42.9044 prot_pool -> prot_Q9NW38 in the extracellular. draw_prot_Q9NW38, encoded by FANCL.
- 99.4047 prot_pool -> prot_Q9NWF9 in the extracellular. draw_prot_Q9NWF9, encoded by RNF216.
- 61.8186 prot_pool -> prot_Q9NWM0 in the extracellular. draw_prot_Q9NWM0, encoded by SMOX.
- 24.1714 prot_pool -> prot_Q9NWM8 in the extracellular. draw_prot_Q9NWM8, encoded by FKBP14.
- 40.285 prot_pool -> prot_Q9NWT6 in the extracellular. draw_prot_Q9NWT6, encoded by HIF1AN.
- 48.8424 prot_pool -> prot_Q9NWU1 in the extracellular. draw_prot_Q9NWU1, encoded by OXSM.
- 23.1932 prot_pool -> prot_Q9NWW6 in the extracellular. draw_prot_Q9NWW6, encoded by NMRK1.
- 17.3937 prot_pool -> prot_Q9NWW9 in the extracellular. draw_prot_Q9NWW9, encoded by PLAAT2.
- 51.5292 prot_pool -> prot_Q9NWZ3 in the extracellular. draw_prot_Q9NWZ3, encoded by IRAK4.
- 61.1406 prot_pool -> prot_Q9NWZ5 in the extracellular. draw_prot_Q9NWZ5, encoded by UCKL1.
- 17.3165 prot_pool -> prot_Q9NX14 in the extracellular. draw_prot_Q9NX14, encoded by NDUFB11.
- 31.2315 prot_pool -> prot_Q9NX47 in the extracellular. draw_prot_Q9NX47, encoded by MARCHF5.
- 38.681 prot_pool -> prot_Q9NX62 in the extracellular. draw_prot_Q9NX62, encoded by BPNT2.
- 33.8806 prot_pool -> prot_Q9NXA8 in the extracellular. draw_prot_Q9NXA8, encoded by SIRT5.
- 34.5843 prot_pool -> prot_Q9NXB9 in the extracellular. draw_prot_Q9NXB9, encoded by ELOVL2.
- 93.351 prot_pool -> prot_Q9NXE4 in the extracellular. draw_prot_Q9NXE4, encoded by SMPD4.
- 35.1398 prot_pool -> prot_Q9NXF8 in the extracellular. draw_prot_Q9NXF8, encoded by ZDHHC7.
- 72.2336 prot_pool -> prot_Q9NXH9 in the extracellular. draw_prot_Q9NXH9, encoded by TRMT1.
- 43.5512 prot_pool -> prot_Q9NXR7 in the extracellular. draw_prot_Q9NXR7, encoded by BABAM2.
- 72.8508 prot_pool -> prot_Q9NY28 in the extracellular. draw_prot_Q9NY28, encoded by GALNT8.
- 47.8825 prot_pool -> prot_Q9NY57 in the extracellular. draw_prot_Q9NY57, encoded by STK32B.
- 71.0804 prot_pool -> prot_Q9NY59 in the extracellular. draw_prot_Q9NY59, encoded by SMPD3.
- 56.1174 prot_pool -> prot_Q9NY84 in the extracellular. draw_prot_Q9NY84, encoded by ENSG00000093134.
- 46.0215 prot_pool -> prot_Q9NY97 in the extracellular. draw_prot_Q9NY97, encoded by B3GNT2.
- 42.5174 prot_pool -> prot_Q9NYA1 in the extracellular. draw_prot_Q9NYA1, encoded by SPHK1.
- 34.1701 prot_pool -> prot_Q9NYG2 in the extracellular. draw_prot_Q9NYG2, encoded by ZDHHC3.
- 91.1542 prot_pool -> prot_Q9NYL2 in the extracellular. draw_prot_Q9NYL2, encoded by MAP3K20.
- 22.1802 prot_pool -> prot_Q9NYL4 in the extracellular. draw_prot_Q9NYL4, encoded by FKBP11.
- 54.1151 prot_pool -> prot_Q9NYL5 in the extracellular. draw_prot_Q9NYL5, encoded by CYP39A1.
- 35.293 prot_pool -> prot_Q9NYP7 in the extracellular. draw_prot_Q9NYP7, encoded by ELOVL5.
- 38.8385 prot_pool -> prot_Q9NYQ3 in the extracellular. draw_prot_Q9NYQ3, encoded by HAO2.
- 174.733 prot_pool -> prot_Q9NYU1 in the extracellular. draw_prot_Q9NYU1, encoded by UGGT2.
- 177.188 prot_pool -> prot_Q9NYU2 in the extracellular. draw_prot_Q9NYU2, encoded by UGGT1.
- 164.154 prot_pool -> prot_Q9NYV4 in the extracellular. draw_prot_Q9NYV4, encoded by CDK12.
- 82.9935 prot_pool -> prot_Q9NYW8 in the extracellular. draw_prot_Q9NYW8, encoded by RBAK.
- 78.2359 prot_pool -> prot_Q9NYY3 in the extracellular. draw_prot_Q9NYY3, encoded by PLK2.
- 36.034 prot_pool -> prot_Q9NZ01 in the extracellular. draw_prot_Q9NZ01, encoded by TECR.
- 57.1667 prot_pool -> prot_Q9NZ20 in the extracellular. draw_prot_Q9NZ20, encoded by PLA2G3.
- 70.1047 prot_pool -> prot_Q9NZB8 in the extracellular. draw_prot_Q9NZB8, encoded by MOCS1.
- 37.718 prot_pool -> prot_Q9NZC3 in the extracellular. draw_prot_Q9NZC3, encoded by GDE1.
- 46.6763 prot_pool -> prot_Q9NZC7 in the extracellular. draw_prot_Q9NZC7, encoded by WWOX.
- 70.1125 prot_pool -> prot_Q9NZI5 in the extracellular. draw_prot_Q9NZI5, encoded by GRHL1.
- 125.215 prot_pool -> prot_Q9NZJ5 in the extracellular. draw_prot_Q9NZJ5, encoded by EIF2AK3.
- 41.0536 prot_pool -> prot_Q9NZJ6 in the extracellular. draw_prot_Q9NZJ6, encoded by COQ3.
- 20.3058 prot_pool -> prot_Q9NZJ9 in the extracellular. draw_prot_Q9NZJ9, encoded by NUDT4.
- 58.9331 prot_pool -> prot_Q9NZK5 in the extracellular. draw_prot_Q9NZK5, encoded by ADA2.
- 15.9885 prot_pool -> prot_Q9NZK7 in the extracellular. draw_prot_Q9NZK7, encoded by PLA2G2E.
- 86.7006 prot_pool -> prot_Q9NZL6 in the extracellular. draw_prot_Q9NZL6, encoded by RGL1.
- 37.5515 prot_pool -> prot_Q9NZL9 in the extracellular. draw_prot_Q9NZL9, encoded by MAT2B.
- 43.159 prot_pool -> prot_Q9P035 in the extracellular. draw_prot_Q9P035, encoded by HACD3.
- 16.6982 prot_pool -> prot_Q9P0J0 in the extracellular. draw_prot_Q9P0J0, encoded by NDUFA13.
- 61.0535 prot_pool -> prot_Q9P0J1 in the extracellular. draw_prot_Q9P0J1, encoded by PDP1.
- 27.893 prot_pool -> prot_Q9P0L0 in the extracellular. draw_prot_Q9P0L0, encoded by VAPA.
- 89.0019 prot_pool -> prot_Q9P0L2 in the extracellular. draw_prot_Q9P0L2, encoded by MARK1.
- 26.995 prot_pool -> prot_Q9P0N8 in the extracellular. draw_prot_Q9P0N8, encoded by MARCHF2.
- 44.0655 prot_pool -> prot_Q9P0Z9 in the extracellular. draw_prot_Q9P0Z9, encoded by PIPOX.
- 53.0516 prot_pool -> prot_Q9P109 in the extracellular. draw_prot_Q9P109, encoded by GCNT4.
- 13.9036 prot_pool -> prot_Q9P1U0 in the extracellular. draw_prot_Q9P1U0, encoded by POLR1H.
- 34.1902 prot_pool -> prot_Q9P1W9 in the extracellular. draw_prot_Q9P1W9, encoded by PIM2.
- 86.0315 prot_pool -> prot_Q9P1Z3 in the extracellular. draw_prot_Q9P1Z3, encoded by HCN3.
- 258.712 prot_pool -> prot_Q9P212 in the extracellular. draw_prot_Q9P212, encoded by PLCE1.
- 51.299 prot_pool -> prot_Q9P272 in the extracellular. draw_prot_Q9P272, encoded by TRMT9B.
- 122.651 prot_pool -> prot_Q9P275 in the extracellular. draw_prot_Q9P275, encoded by USP36.
- 80.7444 prot_pool -> prot_Q9P286 in the extracellular. draw_prot_Q9P286, encoded by PAK5.
- 46.5283 prot_pool -> prot_Q9P289 in the extracellular. draw_prot_Q9P289, encoded by STK26.
- 85.9477 prot_pool -> prot_Q9P2E5 in the extracellular. draw_prot_Q9P2E5, encoded by CHPF2.
- 45.5283 prot_pool -> prot_Q9P2E8 in the extracellular. draw_prot_Q9P2E8, encoded by MARCHF4.
- 113.404 prot_pool -> prot_Q9P2H5 in the extracellular. draw_prot_Q9P2H5, encoded by USP35.
- 134.465 prot_pool -> prot_Q9P2J5 in the extracellular. draw_prot_Q9P2J5, encoded by LARS1.
- 59.9776 prot_pool -> prot_Q9P2J9 in the extracellular. draw_prot_Q9P2J9, encoded by PDP2.
- 186.909 prot_pool -> prot_Q9P2K8 in the extracellular. draw_prot_Q9P2K8, encoded by EIF2AK4.
- 95.9913 prot_pool -> prot_Q9P2N6 in the extracellular. draw_prot_Q9P2N6, encoded by KANSL3.
- 175.768 prot_pool -> prot_Q9P2P5 in the extracellular. draw_prot_Q9P2P5, encoded by HECW2.
- 50.3168 prot_pool -> prot_Q9P2R7 in the extracellular. draw_prot_Q9P2R7, encoded by SUCLA2.
- 37.874 prot_pool -> prot_Q9P2T1 in the extracellular. draw_prot_Q9P2T1, encoded by GMPR2.
- 38.2557 prot_pool -> prot_Q9P2W7 in the extracellular. draw_prot_Q9P2W7, encoded by B3GAT1.
- 10.0936 prot_pool -> prot_Q9P2X0 in the extracellular. draw_prot_Q9P2X0, encoded by DPM3.
- 95.7502 prot_pool -> prot_Q9UBC3 in the extracellular. draw_prot_Q9UBC3, encoded by DNMT3B.
- 25.1758 prot_pool -> prot_Q9UBD9 in the extracellular. draw_prot_Q9UBD9, encoded by CLCF1.
- 38.4494 prot_pool -> prot_Q9UBE0 in the extracellular. draw_prot_Q9UBE0, encoded by SAE1.
- 58.2826 prot_pool -> prot_Q9UBE8 in the extracellular. draw_prot_Q9UBE8, encoded by NLK.
- 91.3782 prot_pool -> prot_Q9UBF8 in the extracellular. draw_prot_Q9UBF8, encoded by PI4KB.
- 9.48914 prot_pool -> prot_Q9UBK5 in the extracellular. draw_prot_Q9UBK5, encoded by HCST.
- 80.4093 prot_pool -> prot_Q9UBK8 in the extracellular. draw_prot_Q9UBK8, encoded by MTRR.
- 70.2933 prot_pool -> prot_Q9UBL6 in the extracellular. draw_prot_Q9UBL6, encoded by CPNE7.
- 22.1337 prot_pool -> prot_Q9UBM1 in the extracellular. draw_prot_Q9UBM1, encoded by PEMT.
- 54.4888 prot_pool -> prot_Q9UBM7 in the extracellular. draw_prot_Q9UBM7, encoded by DHCR7.
- 56.0607 prot_pool -> prot_Q9UBM8 in the extracellular. draw_prot_Q9UBM8, encoded by MGAT4C.
- 31.4707 prot_pool -> prot_Q9UBP6 in the extracellular. draw_prot_Q9UBP6, encoded by METTL1.
- 20.5055 prot_pool -> prot_Q9UBQ0 in the extracellular. draw_prot_Q9UBQ0, encoded by VPS29.
- 37.4654 prot_pool -> prot_Q9UBQ6 in the extracellular. draw_prot_Q9UBQ6, encoded by EXTL2.
- 35.668 prot_pool -> prot_Q9UBQ7 in the extracellular. draw_prot_Q9UBQ7, encoded by GRHPR.
- 43.1656 prot_pool -> prot_Q9UBR1 in the extracellular. draw_prot_Q9UBR1, encoded by UPB1.
- 33.8676 prot_pool -> prot_Q9UBR2 in the extracellular. draw_prot_Q9UBR2, encoded by CTSZ.
- 53.4548 prot_pool -> prot_Q9UBS0 in the extracellular. draw_prot_Q9UBS0, encoded by RPS6KB2.
- 53.8369 prot_pool -> prot_Q9UBS8 in the extracellular. draw_prot_Q9UBS8, encoded by RNF14.
- 71.223 prot_pool -> prot_Q9UBT2 in the extracellular. draw_prot_Q9UBT2, encoded by UBA2.
- 98.8076 prot_pool -> prot_Q9UBT6 in the extracellular. draw_prot_Q9UBT6, encoded by POLK.
- 37.4055 prot_pool -> prot_Q9UBV7 in the extracellular. draw_prot_Q9UBV7, encoded by B4GALT7.
- 53.3655 prot_pool -> prot_Q9UBX1 in the extracellular. draw_prot_Q9UBX1, encoded by CTSF.
- 44.9131 prot_pool -> prot_Q9UBX8 in the extracellular. draw_prot_Q9UBX8, encoded by B4GALT6.
- 22.9626 prot_pool -> prot_Q9UD71 in the extracellular. draw_prot_Q9UD71, encoded by PPP1R1B.
- 102.131 prot_pool -> prot_Q9UDR5 in the extracellular. draw_prot_Q9UDR5, encoded by AASS.
- 7.30838 prot_pool -> prot_Q9UDW1 in the extracellular. draw_prot_Q9UDW1, encoded by UQCR10.
- 46.5577 prot_pool -> prot_Q9UEE5 in the extracellular. draw_prot_Q9UEE5, encoded by STK17A.
- 116.18 prot_pool -> prot_Q9UEF7 in the extracellular. draw_prot_Q9UEF7, encoded by KL.
- 36.0789 prot_pool -> prot_Q9UET6 in the extracellular. draw_prot_Q9UET6, encoded by FTSJ1.
- 59.4736 prot_pool -> prot_Q9UEW8 in the extracellular. draw_prot_Q9UEW8, encoded by STK39.
- 58.8704 prot_pool -> prot_Q9UF12 in the extracellular. draw_prot_Q9UF12, encoded by PRODH2.
- 116.378 prot_pool -> prot_Q9UF33 in the extracellular. draw_prot_Q9UF33, encoded by EPHA6.
- 46.6712 prot_pool -> prot_Q9UG56 in the extracellular. draw_prot_Q9UG56, encoded by PISD.
- 33.0092 prot_pool -> prot_Q9UGB7 in the extracellular. draw_prot_Q9UGB7, encoded by MIOX.
- 63.0658 prot_pool -> prot_Q9UGJ0 in the extracellular. draw_prot_Q9UGJ0, encoded by PRKAG2.
- 40.1462 prot_pool -> prot_Q9UGM6 in the extracellular. draw_prot_Q9UGM6, encoded by WARS2.
- 66.2051 prot_pool -> prot_Q9UGN5 in the extracellular. draw_prot_Q9UGN5, encoded by PARP2.
- 63.4819 prot_pool -> prot_Q9UGP5 in the extracellular. draw_prot_Q9UGP5, encoded by POLL.
- 53.3489 prot_pool -> prot_Q9UHC7 in the extracellular. draw_prot_Q9UHC7, encoded by MKRN1.
- 83.6411 prot_pool -> prot_Q9UHD2 in the extracellular. draw_prot_Q9UHD2, encoded by TBK1.
- 25.6189 prot_pool -> prot_Q9UHE5 in the extracellular. draw_prot_Q9UHE5, encoded by NAT8.
- 56.6395 prot_pool -> prot_Q9UHG3 in the extracellular. draw_prot_Q9UHG3, encoded by PCYOX1.
- 49.1853 prot_pool -> prot_Q9UHH9 in the extracellular. draw_prot_Q9UHH9, encoded by IP6K2.
- 51.4905 prot_pool -> prot_Q9UHJ6 in the extracellular. draw_prot_Q9UHJ6, encoded by SHPK.
- 42.3864 prot_pool -> prot_Q9UHK6 in the extracellular. draw_prot_Q9UHK6, encoded by AMACR.
- 54.9105 prot_pool -> prot_Q9UHN1 in the extracellular. draw_prot_Q9UHN1, encoded by POLG2.
- 122.217 prot_pool -> prot_Q9UHP3 in the extracellular. draw_prot_Q9UHP3, encoded by USP25.
- 34.0946 prot_pool -> prot_Q9UHQ9 in the extracellular. draw_prot_Q9UHQ9, encoded by CYB5R1.
- 16.1184 prot_pool -> prot_Q9UHV8 in the extracellular. draw_prot_Q9UHV8, encoded by LGALS13.
- 28.9323 prot_pool -> prot_Q9UHY7 in the extracellular. draw_prot_Q9UHY7, encoded by ENOPH1.
- 17.1142 prot_pool -> prot_Q9UI09 in the extracellular. draw_prot_Q9UI09, encoded by NDUFA12.
- 55.8825 prot_pool -> prot_Q9UI12 in the extracellular. draw_prot_Q9UI12, encoded by ATP6V1H.
- 96.8097 prot_pool -> prot_Q9UI17 in the extracellular. draw_prot_Q9UI17, encoded by DMGDH.
- 66.3222 prot_pool -> prot_Q9UI32 in the extracellular. draw_prot_Q9UI32, encoded by GLS2.
- 27.4234 prot_pool -> prot_Q9UI43 in the extracellular. draw_prot_Q9UI43, encoded by MRM2.
- 38.3788 prot_pool -> prot_Q9UIC8 in the extracellular. draw_prot_Q9UIC8, encoded by LCMT1.
- 42.0212 prot_pool -> prot_Q9UIJ5 in the extracellular. draw_prot_Q9UIJ5, encoded by ZDHHC2.
- 25.5652 prot_pool -> prot_Q9UIJ7 in the extracellular. draw_prot_Q9UIJ7, encoded by AK3.
- 42.8976 prot_pool -> prot_Q9UIK4 in the extracellular. draw_prot_Q9UIK4, encoded by DAPK2.
- 33.8925 prot_pool -> prot_Q9UIY3 in the extracellular. draw_prot_Q9UIY3, encoded by RWDD2A.
- 70.4665 prot_pool -> prot_Q9UJ14 in the extracellular. draw_prot_Q9UJ14, encoded by GGT7.
- 41.9389 prot_pool -> prot_Q9UJ37 in the extracellular. draw_prot_Q9UJ37, encoded by ST6GALNAC2.
- 26.1321 prot_pool -> prot_Q9UJ68 in the extracellular. draw_prot_Q9UJ68, encoded by MSRA.
- 37.3754 prot_pool -> prot_Q9UJ70 in the extracellular. draw_prot_Q9UJ70, encoded by NAGK.
- 63.728 prot_pool -> prot_Q9UJ83 in the extracellular. draw_prot_Q9UJ83, encoded by HACL1.
- 32.5931 prot_pool -> prot_Q9UJA2 in the extracellular. draw_prot_Q9UJA2, encoded by CRLS1.
- 40.924 prot_pool -> prot_Q9UJM8 in the extracellular. draw_prot_Q9UJM8, encoded by HAO1.
- 43.5825 prot_pool -> prot_Q9UJW3 in the extracellular. draw_prot_Q9UJW3, encoded by DNMT3L.
- 56.0726 prot_pool -> prot_Q9UK23 in the extracellular. draw_prot_Q9UK23, encoded by NAGPA.
- 83.8712 prot_pool -> prot_Q9UK32 in the extracellular. draw_prot_Q9UK32, encoded by RPS6KA6.
- 62.6555 prot_pool -> prot_Q9UK80 in the extracellular. draw_prot_Q9UK80, encoded by USP21.
- 154.942 prot_pool -> prot_Q9UKE5 in the extracellular. draw_prot_Q9UKE5, encoded by TNIK.
- 70.1777 prot_pool -> prot_Q9UKG9 in the extracellular. draw_prot_Q9UKG9, encoded by CROT.
- 86.6989 prot_pool -> prot_Q9UKI8 in the extracellular. draw_prot_Q9UKI8, encoded by TLK1.
- 192.593 prot_pool -> prot_Q9UKK3 in the extracellular. draw_prot_Q9UKK3, encoded by PARP4.
- 24.3273 prot_pool -> prot_Q9UKK9 in the extracellular. draw_prot_Q9UKK9, encoded by NUDT5.
- 79.5791 prot_pool -> prot_Q9UKM7 in the extracellular. draw_prot_Q9UKM7, encoded by MAN1B1.
- 91.9815 prot_pool -> prot_Q9UKN8 in the extracellular. draw_prot_Q9UKN8, encoded by GTF3C4.
- 77.7512 prot_pool -> prot_Q9UKU0 in the extracellular. draw_prot_Q9UKU0, encoded by ACSL6.
- 116.998 prot_pool -> prot_Q9UKU6 in the extracellular. draw_prot_Q9UKU6, encoded by TRHDE.
- 45.0694 prot_pool -> prot_Q9UKU7 in the extracellular. draw_prot_Q9UKU7, encoded by ACAD8.
- 72.9953 prot_pool -> prot_Q9UKV5 in the extracellular. draw_prot_Q9UKV5, encoded by AMFR.
- 50.1435 prot_pool -> prot_Q9UKX7 in the extracellular. draw_prot_Q9UKX7, encoded by NUP50.
- 84.2133 prot_pool -> prot_Q9UKY4 in the extracellular. draw_prot_Q9UKY4, encoded by POMT2.
- 109.772 prot_pool -> prot_Q9UL01 in the extracellular. draw_prot_Q9UL01, encoded by DSE.
- 101.036 prot_pool -> prot_Q9UL12 in the extracellular. draw_prot_Q9UL12, encoded by SARDH.
- 138.251 prot_pool -> prot_Q9UL54 in the extracellular. draw_prot_Q9UL54, encoded by TAOK2.
- 75.99 prot_pool -> prot_Q9ULC5 in the extracellular. draw_prot_Q9ULC5, encoded by ACSL5.
- 74.6649 prot_pool -> prot_Q9ULC6 in the extracellular. draw_prot_Q9ULC6, encoded by PADI1.
- 81.4424 prot_pool -> prot_Q9ULC8 in the extracellular. draw_prot_Q9ULC8, encoded by ZDHHC8.
- 114.48 prot_pool -> prot_Q9ULD0 in the extracellular. draw_prot_Q9ULD0, encoded by OGDHL.
- 206.846 prot_pool -> prot_Q9ULL4 in the extracellular. draw_prot_Q9ULL4, encoded by PLXNB3.
- 289.382 prot_pool -> prot_Q9ULT8 in the extracellular. draw_prot_Q9ULT8, encoded by HECTD1.
- 213.67 prot_pool -> prot_Q9ULV0 in the extracellular. draw_prot_Q9ULV0, encoded by MYO5B.
- 52.4557 prot_pool -> prot_Q9ULV8 in the extracellular. draw_prot_Q9ULV8, encoded by CBLC.
- 74.7427 prot_pool -> prot_Q9ULW8 in the extracellular. draw_prot_Q9ULW8, encoded by PADI3.
- 37.6673 prot_pool -> prot_Q9ULX7 in the extracellular. draw_prot_Q9ULX7, encoded by CA14.
- 74.0785 prot_pool -> prot_Q9UM07 in the extracellular. draw_prot_Q9UM07, encoded by PADI4.
- 61.5432 prot_pool -> prot_Q9UM21 in the extracellular. draw_prot_Q9UM21, encoded by MGAT4A.
- 176.441 prot_pool -> prot_Q9UM73 in the extracellular. draw_prot_Q9UM73, encoded by ALK.
- 293.514 prot_pool -> prot_Q9UMN6 in the extracellular. draw_prot_Q9UMN6, encoded by KMT2B.
- 34.2251 prot_pool -> prot_Q9UMR5 in the extracellular. draw_prot_Q9UMR5, encoded by ENSG00000168452.
- 55.1803 prot_pool -> prot_Q9UMS4 in the extracellular. draw_prot_Q9UMS4, encoded by PRPF19.
- 43.0105 prot_pool -> prot_Q9UMW8 in the extracellular. draw_prot_Q9UMW8, encoded by USP18.
- 41.5971 prot_pool -> prot_Q9UN42 in the extracellular. draw_prot_Q9UN42, encoded by ATP1B4.
- 72.1521 prot_pool -> prot_Q9UN76 in the extracellular. draw_prot_Q9UN76, encoded by SLC6A14.
- 39.4969 prot_pool -> prot_Q9UNA3 in the extracellular. draw_prot_Q9UNA3, encoded by A4GNT.
- 83.0052 prot_pool -> prot_Q9UNA4 in the extracellular. draw_prot_Q9UNA4, encoded by POLI.
- 34.8559 prot_pool -> prot_Q9UNE7 in the extracellular. draw_prot_Q9UNE7, encoded by STUB1.
- 66.5733 prot_pool -> prot_Q9UNH5 in the extracellular. draw_prot_Q9UNH5, encoded by CDC14A.
- 37.6871 prot_pool -> prot_Q9UNI6 in the extracellular. draw_prot_Q9UNI6, encoded by DUSP12.
- 16.5461 prot_pool -> prot_Q9UNK4 in the extracellular. draw_prot_Q9UNK4, encoded by PLA2G2D.
- 47.9893 prot_pool -> prot_Q9UNP4 in the extracellular. draw_prot_Q9UNP4, encoded by ST3GAL5.
- 33.4304 prot_pool -> prot_Q9UNP9 in the extracellular. draw_prot_Q9UNP9, encoded by PPIE.
- 72.3134 prot_pool -> prot_Q9UNQ0 in the extracellular. draw_prot_Q9UNQ0, encoded by ABCG2.
- 58.0679 prot_pool -> prot_Q9UNU6 in the extracellular. draw_prot_Q9UNU6, encoded by CYP8B1.
- 55.0508 prot_pool -> prot_Q9UNW1 in the extracellular. draw_prot_Q9UNW1, encoded by MINPP1.
- 60.9381 prot_pool -> prot_Q9UP65 in the extracellular. draw_prot_Q9UP65, encoded by PLA2G4C.
- 62.0138 prot_pool -> prot_Q9UPE1 in the extracellular. draw_prot_Q9UPE1, encoded by SRPK3.
- 122.532 prot_pool -> prot_Q9UPN9 in the extracellular. draw_prot_Q9UPN9, encoded by TRIM33.
- 59.2673 prot_pool -> prot_Q9UPQ8 in the extracellular. draw_prot_Q9UPQ8, encoded by DOLK.
- 194.001 prot_pool -> prot_Q9UPQ9 in the extracellular. draw_prot_Q9UPQ9, encoded by TNRC6B.
- 125.864 prot_pool -> prot_Q9UPR0 in the extracellular. draw_prot_Q9UPR0, encoded by PLCL2.
- 212.802 prot_pool -> prot_Q9UPS6 in the extracellular. draw_prot_Q9UPS6, encoded by SETD1B.
- 59.96 prot_pool -> prot_Q9UPT9 in the extracellular. draw_prot_Q9UPT9, encoded by USP22.
- 294.363 prot_pool -> prot_Q9UPU5 in the extracellular. draw_prot_Q9UPU5, encoded by USP24.
- 71.4263 prot_pool -> prot_Q9UPZ9 in the extracellular. draw_prot_Q9UPZ9, encoded by CILK1.
- 48.0135 prot_pool -> prot_Q9UQ07 in the extracellular. draw_prot_Q9UQ07, encoded by MOK.
- 36.3817 prot_pool -> prot_Q9UQ10 in the extracellular. draw_prot_Q9UQ10, encoded by DHDH.
- 97.7454 prot_pool -> prot_Q9UQ16 in the extracellular. draw_prot_Q9UQ16, encoded by DNM3.
- 48.2516 prot_pool -> prot_Q9UQ49 in the extracellular. draw_prot_Q9UQ49, encoded by NEU3.
- 63.1979 prot_pool -> prot_Q9UQ53 in the extracellular. draw_prot_Q9UQ53, encoded by MGAT4B.
- 91.3606 prot_pool -> prot_Q9UQ88 in the extracellular. draw_prot_Q9UQ88, encoded by CDK11A.
- 35.591 prot_pool -> prot_Q9UQB9 in the extracellular. draw_prot_Q9UQB9, encoded by AURKC.
- 36.4451 prot_pool -> prot_Q9UQK1 in the extracellular. draw_prot_Q9UQK1, encoded by PPP1R3C.
- 54.0871 prot_pool -> prot_Q9UQM7 in the extracellular. draw_prot_Q9UQM7, encoded by CAMK2A.
- 75.832 prot_pool -> prot_Q9Y216 in the extracellular. draw_prot_Q9Y216, encoded by MTMR7.
- 71.9672 prot_pool -> prot_Q9Y217 in the extracellular. draw_prot_Q9Y217, encoded by MTMR6.
- 79.2741 prot_pool -> prot_Q9Y223 in the extracellular. draw_prot_Q9Y223, encoded by GNE.
- 70.2547 prot_pool -> prot_Q9Y227 in the extracellular. draw_prot_Q9Y227, encoded by ENTPD4.
- 42.0705 prot_pool -> prot_Q9Y231 in the extracellular. draw_prot_Q9Y231, encoded by FUT9.
- 88.4116 prot_pool -> prot_Q9Y233 in the extracellular. draw_prot_Q9Y233, encoded by ENSG00000112541.
- 42.4787 prot_pool -> prot_Q9Y234 in the extracellular. draw_prot_Q9Y234, encoded by LIPT1.
- 13.8098 prot_pool -> prot_Q9Y237 in the extracellular. draw_prot_Q9Y237, encoded by PIN4.
- 55.7739 prot_pool -> prot_Q9Y243 in the extracellular. draw_prot_Q9Y243, encoded by AKT3.
- 61.1482 prot_pool -> prot_Q9Y251 in the extracellular. draw_prot_Q9Y251, encoded by HPSE.
- 78.4128 prot_pool -> prot_Q9Y253 in the extracellular. draw_prot_Q9Y253, encoded by POLH.
- 45.271 prot_pool -> prot_Q9Y259 in the extracellular. draw_prot_Q9Y259, encoded by CHKB.
- 38.2132 prot_pool -> prot_Q9Y274 in the extracellular. draw_prot_Q9Y274, encoded by ST3GAL6.
- 41.5007 prot_pool -> prot_Q9Y278 in the extracellular. draw_prot_Q9Y278, encoded by HS3ST2.
- 57.5631 prot_pool -> prot_Q9Y285 in the extracellular. draw_prot_Q9Y285, encoded by FARSA.
- 42.5339 prot_pool -> prot_Q9Y2A9 in the extracellular. draw_prot_Q9Y2A9, encoded by B3GNT3.
- 28.5311 prot_pool -> prot_Q9Y2B2 in the extracellular. draw_prot_Q9Y2B2, encoded by PIGL.
- 47.6725 prot_pool -> prot_Q9Y2C2 in the extracellular. draw_prot_Q9Y2C2, encoded by UST.
- 36.1888 prot_pool -> prot_Q9Y2C3 in the extracellular. draw_prot_Q9Y2C3, encoded by B3GALT5.
- 36.4334 prot_pool -> prot_Q9Y2D0 in the extracellular. draw_prot_Q9Y2D0, encoded by CA5B.
- 113.978 prot_pool -> prot_Q9Y2E5 in the extracellular. draw_prot_Q9Y2E5, encoded by MAN2B2.
- 54.0022 prot_pool -> prot_Q9Y2H1 in the extracellular. draw_prot_Q9Y2H1, encoded by STK38L.
- 128.406 prot_pool -> prot_Q9Y2H2 in the extracellular. draw_prot_Q9Y2H2, encoded by INPP5F.
- 170.676 prot_pool -> prot_Q9Y2H9 in the extracellular. draw_prot_Q9Y2H9, encoded by MAST1.
- 237.134 prot_pool -> prot_Q9Y2I7 in the extracellular. draw_prot_Q9Y2I7, encoded by PIKFYVE.
- 75.5631 prot_pool -> prot_Q9Y2J8 in the extracellular. draw_prot_Q9Y2J8, encoded by PADI2.
- 139.979 prot_pool -> prot_Q9Y2K2 in the extracellular. draw_prot_Q9Y2K2, encoded by SIK3.
- 102.002 prot_pool -> prot_Q9Y2K6 in the extracellular. draw_prot_Q9Y2K6, encoded by USP20.
- 70.1108 prot_pool -> prot_Q9Y2P4 in the extracellular. draw_prot_Q9Y2P4, encoded by SLC27A6.
- 75.3846 prot_pool -> prot_Q9Y2P5 in the extracellular. draw_prot_Q9Y2P5, encoded by SLC27A5.
- 40.8423 prot_pool -> prot_Q9Y2P8 in the extracellular. draw_prot_Q9Y2P8, encoded by RCL1.
- 131.368 prot_pool -> prot_Q9Y2Q0 in the extracellular. draw_prot_Q9Y2Q0, encoded by ATP8A1.
- 25.4967 prot_pool -> prot_Q9Y2Q3 in the extracellular. draw_prot_Q9Y2Q3, encoded by GSTK1.
- 91.7039 prot_pool -> prot_Q9Y2R2 in the extracellular. draw_prot_Q9Y2R2, encoded by PTPN22.
- 35.419 prot_pool -> prot_Q9Y2S2 in the extracellular. draw_prot_Q9Y2S2, encoded by CRYL1.
- 51.0024 prot_pool -> prot_Q9Y2T3 in the extracellular. draw_prot_Q9Y2T3, encoded by GDA.
- 51.5145 prot_pool -> prot_Q9Y2T4 in the extracellular. draw_prot_Q9Y2T4, encoded by PPP2R2C.
- 69.7404 prot_pool -> prot_Q9Y2U5 in the extracellular. draw_prot_Q9Y2U5, encoded by MAP3K2.
- 16.649 prot_pool -> prot_Q9Y2X8 in the extracellular. draw_prot_Q9Y2X8, encoded by UBE2D4.
- 12.3359 prot_pool -> prot_Q9Y2Y1 in the extracellular. draw_prot_Q9Y2Y1, encoded by POLR3K.
- 53.1985 prot_pool -> prot_Q9Y2Z4 in the extracellular. draw_prot_Q9Y2Z4, encoded by YARS2.
- 50.8696 prot_pool -> prot_Q9Y2Z9 in the extracellular. draw_prot_Q9Y2Z9, encoded by COQ6.
- 43.7476 prot_pool -> prot_Q9Y303 in the extracellular. draw_prot_Q9Y303, encoded by AMDHD2.
- 49.9013 prot_pool -> prot_Q9Y305 in the extracellular. draw_prot_Q9Y305, encoded by ACOT9.
- 35.2304 prot_pool -> prot_Q9Y315 in the extracellular. draw_prot_Q9Y315, encoded by DERA.
- 40.7959 prot_pool -> prot_Q9Y371 in the extracellular. draw_prot_Q9Y371, encoded by SH3GLB1.
- 35.1984 prot_pool -> prot_Q9Y385 in the extracellular. draw_prot_Q9Y385, encoded by UBE2J1.
- 40.9152 prot_pool -> prot_Q9Y397 in the extracellular. draw_prot_Q9Y397, encoded by ZDHHC9.
- 18.2366 prot_pool -> prot_Q9Y3C6 in the extracellular. draw_prot_Q9Y3C6, encoded by PPIL1.
- 20.0612 prot_pool -> prot_Q9Y3D8 in the extracellular. draw_prot_Q9Y3D8, encoded by AK6.
- 19.1934 prot_pool -> prot_Q9Y3E5 in the extracellular. draw_prot_Q9Y3E5, encoded by PTRH2.
- 75.713 prot_pool -> prot_Q9Y3L3 in the extracellular. draw_prot_Q9Y3L3, encoded by SH3BP1.
- 42.2534 prot_pool -> prot_Q9Y3R4 in the extracellular. draw_prot_Q9Y3R4, encoded by NEU2.
- 242.675 prot_pool -> prot_Q9Y3S1 in the extracellular. draw_prot_Q9Y3S1, encoded by WNK2.
- 69.1976 prot_pool -> prot_Q9Y463 in the extracellular. draw_prot_Q9Y463, encoded by DYRK1B.
- 98.0812 prot_pool -> prot_Q9Y487 in the extracellular. draw_prot_Q9Y487, encoded by ATP6V0A2.
- 57.8569 prot_pool -> prot_Q9Y4C5 in the extracellular. draw_prot_Q9Y4C5, encoded by CHST2.
- 114.951 prot_pool -> prot_Q9Y4D2 in the extracellular. draw_prot_Q9Y4D2, encoded by DAGLA.
- 112.418 prot_pool -> prot_Q9Y4E8 in the extracellular. draw_prot_Q9Y4E8, encoded by USP15.
- 86.7239 prot_pool -> prot_Q9Y4K0 in the extracellular. draw_prot_Q9Y4K0, encoded by LOXL2.
- 95.039 prot_pool -> prot_Q9Y4K4 in the extracellular. draw_prot_Q9Y4K4, encoded by MAP4K5.
- 33.703 prot_pool -> prot_Q9Y4L5 in the extracellular. draw_prot_Q9Y4L5, encoded by RNF115.
- 59.9255 prot_pool -> prot_Q9Y4X1 in the extracellular. draw_prot_Q9Y4X1, encoded by UGT2A1.
- 17.0245 prot_pool -> prot_Q9Y530 in the extracellular. draw_prot_Q9Y530, encoded by OARD1.
- 22.9176 prot_pool -> prot_Q9Y535 in the extracellular. draw_prot_Q9Y535, encoded by POLR3H.
- 18.1815 prot_pool -> prot_Q9Y536 in the extracellular. draw_prot_Q9Y536, encoded by PPIAL4A.
- 56.8868 prot_pool -> prot_Q9Y572 in the extracellular. draw_prot_Q9Y572, encoded by RIPK3.
- 104.399 prot_pool -> prot_Q9Y5B0 in the extracellular. draw_prot_Q9Y5B0, encoded by CTDP1.
- 42.4913 prot_pool -> prot_Q9Y5B8 in the extracellular. draw_prot_Q9Y5B8, encoded by NME7.
- 41.9398 prot_pool -> prot_Q9Y5K3 in the extracellular. draw_prot_Q9Y5K3, encoded by PCYT1B.
- 28.2625 prot_pool -> prot_Q9Y5K8 in the extracellular. draw_prot_Q9Y5K8, encoded by ATP6V1D.
- 53.6651 prot_pool -> prot_Q9Y5L3 in the extracellular. draw_prot_Q9Y5L3, encoded by ENTPD2.
- 6.90817 prot_pool -> prot_Q9Y5L5 in the extracellular. draw_prot_Q9Y5L5, encoded by LENEP.
- 22.9002 prot_pool -> prot_Q9Y5N5 in the extracellular. draw_prot_Q9Y5N5, encoded by HEMK2.
- 70.8341 prot_pool -> prot_Q9Y5P4 in the extracellular. draw_prot_Q9Y5P4, encoded by CERT1.
- 39.8341 prot_pool -> prot_Q9Y5P6 in the extracellular. draw_prot_Q9Y5P6, encoded by GMPPB.
- 65.0602 prot_pool -> prot_Q9Y5P8 in the extracellular. draw_prot_Q9Y5P8, encoded by ENSG00000167393.
- 51.1446 prot_pool -> prot_Q9Y5Q0 in the extracellular. draw_prot_Q9Y5Q0, encoded by FADS3.
- 38.2308 prot_pool -> prot_Q9Y5R4 in the extracellular. draw_prot_Q9Y5R4, encoded by HEMK1.
- 194.314 prot_pool -> prot_Q9Y5S2 in the extracellular. draw_prot_Q9Y5S2, encoded by CDC42BPB.
- 93.569 prot_pool -> prot_Q9Y5T5 in the extracellular. draw_prot_Q9Y5T5, encoded by USP16.
- 56.794 prot_pool -> prot_Q9Y5X9 in the extracellular. draw_prot_Q9Y5X9, encoded by LIPG.
- 37.9927 prot_pool -> prot_Q9Y5Z6 in the extracellular. draw_prot_Q9Y5Z6, encoded by B3GALT1.
- 36.831 prot_pool -> prot_Q9Y5Z9 in the extracellular. draw_prot_Q9Y5Z9, encoded by UBIAD1.
- 55.0228 prot_pool -> prot_Q9Y600 in the extracellular. draw_prot_Q9Y600, encoded by CSAD.
- 47.4697 prot_pool -> prot_Q9Y606 in the extracellular. draw_prot_Q9Y606, encoded by PUS1.
- 67.7661 prot_pool -> prot_Q9Y616 in the extracellular. draw_prot_Q9Y616, encoded by IRAK3.
- 40.4223 prot_pool -> prot_Q9Y617 in the extracellular. draw_prot_Q9Y617, encoded by PSAT1.
- 274.803 prot_pool -> prot_Q9Y618 in the extracellular. draw_prot_Q9Y618, encoded by NCOR2.
- 49.7989 prot_pool -> prot_Q9Y661 in the extracellular. draw_prot_Q9Y661, encoded by HS3ST4.
- 43.3239 prot_pool -> prot_Q9Y662 in the extracellular. draw_prot_Q9Y662, encoded by HS3ST3B1.
- 44.8993 prot_pool -> prot_Q9Y663 in the extracellular. draw_prot_Q9Y663, encoded by HS3ST3A1.
- 58.1801 prot_pool -> prot_Q9Y672 in the extracellular. draw_prot_Q9Y672, encoded by ALG6.
- 36.9458 prot_pool -> prot_Q9Y673 in the extracellular. draw_prot_Q9Y673, encoded by ALG5.
- 30.0089 prot_pool -> prot_Q9Y680 in the extracellular. draw_prot_Q9Y680, encoded by FKBP7.
- 84.8801 prot_pool -> prot_Q9Y6A1 in the extracellular. draw_prot_Q9Y6A1, encoded by POMT1.
- 56.8205 prot_pool -> prot_Q9Y6A2 in the extracellular. draw_prot_Q9Y6A2, encoded by CYP46A1.
- 11.8047 prot_pool -> prot_Q9Y6A9 in the extracellular. draw_prot_Q9Y6A9, encoded by SPCS1.
- 49.3075 prot_pool -> prot_Q9Y6E0 in the extracellular. draw_prot_Q9Y6E0, encoded by STK24.
- 60.0694 prot_pool -> prot_Q9Y6F1 in the extracellular. draw_prot_Q9Y6F1, encoded by PARP3.
- 60.5235 prot_pool -> prot_Q9Y6F7 in the extracellular. draw_prot_Q9Y6F7, encoded by CDY2B.
- 60.4724 prot_pool -> prot_Q9Y6F8 in the extracellular. draw_prot_Q9Y6F8, encoded by CDY1.
- 58.8964 prot_pool -> prot_Q9Y6I4 in the extracellular. draw_prot_Q9Y6I4, encoded by USP3.
- 35.8179 prot_pool -> prot_Q9Y6J8 in the extracellular. draw_prot_Q9Y6J8, encoded by STYXL1.
- 46.5531 prot_pool -> prot_Q9Y6K0 in the extracellular. draw_prot_Q9Y6K0, encoded by CEPT1.
- 101.857 prot_pool -> prot_Q9Y6K1 in the extracellular. draw_prot_Q9Y6K1, encoded by DNMT3A.
- 63.3324 prot_pool -> prot_Q9Y6K8 in the extracellular. draw_prot_Q9Y6K8, encoded by AK5.
- 51.388 prot_pool -> prot_Q9Y6M4 in the extracellular. draw_prot_Q9Y6M4, encoded by CSNK1G3.
- 21.8307 prot_pool -> prot_Q9Y6M9 in the extracellular. draw_prot_Q9Y6M9, encoded by NDUFB9.
- 155.293 prot_pool -> prot_Q9Y6Q9 in the extracellular. draw_prot_Q9Y6Q9, encoded by NCOA3.
- 181.683 prot_pool -> prot_Q9Y6R4 in the extracellular. draw_prot_Q9Y6R4, encoded by MAP3K4.
- 90.5944 prot_pool -> prot_Q9Y6T7 in the extracellular. draw_prot_Q9Y6T7, encoded by DGKB.
- 52.6417 prot_pool -> prot_Q9Y6W6 in the extracellular. draw_prot_Q9Y6W6, encoded by DUSP10.